# Carbapenem biosynthesis - Hydrogenophaga sp. YM1
KEGG pathway hyy00332
Organism: Hydrogenophaga sp. YM1 (Prokaryotes > Bacteria > Betaproteobacteria > Hydrogenophaga)
The steps and any description are KEGG's general ones. This genome's genes are matched to them by orthology.
Class: Metabolism > Biosynthesis of other secondary metabolites

Carbapenems are broad-spectrum beta-lactam antibiotics, which are often considered as the antibiotics of last resort. A naturally occurring carbapenem, thienamycin, was first discovered in Streptomyces cattleya. This diagram shows how a simple carbapenem, carbapenem-3-carboxylate, is synthesized from malonyl-CoA and pyrroline-5-carboxylate. For structurally complex carbapenems, such as thienamycin, olivanic acid, epi-thienamycin and carbapenems of the OA-6129 group, uncertainty remains about the mechanism and timing for the inversion of the C-5 carbapenam bridgehead, the desaturation of the C-2/C-3 bond and the attachment of the C-2 and C-6 side chains.

Reactions:
  L-Glutamate => L-Glutamyl 5-phosphate. ATP + L-Glutamate <=> ADP + L-Glutamyl 5-phosphate (R00239, EC 2.7.2.11). Catalysed by glutamate 5-kinase: JNX00_05090.
  L-Glutamyl 5-phosphate => L-Glutamate 5-semialdehyde. L-Glutamate 5-semialdehyde + Orthophosphate + NADP+ <=> L-Glutamyl 5-phosphate + NADPH + H+ (R03313, EC 1.2.1.41). Catalysed by glutamate-5-semialdehyde dehydrogenase: JNX00_21285.
